assimilatory sulfate reduction III in an organism or community that the file does not name
Subsystem of bsubtilis (hollowjellyfish0405/GEM-Analysis-gapseq-AlphaGEM-Zebrafish), a genome-scale metabolic model of an organism or community that the file does not name. It holds 5 reactions and 7 genes.

- ATP + Sulfate ⇌ PPi + APS in the cytosol. ATP:sulfate adenylyltransferase (EC 2.7.7.4), encoded by sp_O06736_O06736 or sp_O34764_O34764. KEGG R00529; MetaNetX MNXR104240.
- APS + trdrd → H+ + AMP + Sulfite + trdox in the cytosol. AMP,sulfite:thioredoxin-disulfide oxidoreductase(adenosine-5'-phosphosulfate-forming) (EC 1.8.4.10), encoded by sp_O06737_O06737 or sp_P94498_P94498. KEGG R07176; MetaNetX MNXR95901.
- 3 H+ + 3 NADPH + Sulfite → 3 H2O + 3 NADP + H2S in the cytosol. hydrogen-sulfide:NADP+ oxidoreductase (EC 1.8.1.2), encoded by (sp_O08394_O08394 or sp_O32214_O32214) and sp_O32213_O32213. KEGG R00858; MetaNetX MNXR104650.
- 3 H2O + 4 NADP + Selenide ⇌ 2 H+ + 4 NADPH + Selenite in the cytosol. Hydrogen selenide:NADP+ oxidoreductase (EC 1.8.1.2), encoded by (sp_O08394_O08394 or sp_O32214_O32214) and sp_O32213_O32213.
- ATP + Selenate → PPi + H+ + Adenylylselenate in the cytosol. ATP:selenate adenylyltransferase (EC 2.7.7.4), encoded by sp_O06736_O06736 or sp_O34764_O34764. KEGG R04929; MetaNetX MNXR109227.

Genes: sp_O06736_O06736, sp_O34764_O34764, sp_O08394_O08394, sp_O32214_O32214, sp_O32213_O32213, sp_O06737_O06737, sp_P94498_P94498